Phospholipid Biosynthesis CL(15:0cycw5/15:0cycw5/16:1(9Z)/18:1(9Z)) (SMP0001090, PW001074)

Organism: Escherichia coli
Category: Metabolite Pathway / Metabolic

Description:
Phospholipids are membrane components in E. coli. The major phospholipids of E. coli are phosphatidylethanolamine, phosphatidylglycerol, and cardiolipin. All phospholipids contain sn-glycerol-3-phosphate esterified with fatty acids at the sn-1 and sn-2 positions. The reaction starts from a glycerone phosphate (dihydroxyacetone phosphate) produced in glycolysis. The glycerone phosphate is transformed into an sn-glycerol 3-phosphate (glycerol 3 phosphate) by NADPH-driven glycerol-3-phosphate dehydrogenase. sn-Glycerol 3-phosphate is transformed to a 1-acyl-sn-glycerol 3-phosphate (lysophosphatidic acid). This can be achieved by an sn-glycerol-3-phosphate acyltransferase that interacts either with a long-chain acyl-CoA or with an acyl-[acp]. The 1-acyl-sn-glycerol 3-phosphate is transformed into a 1,2-diacyl-sn-glycerol 3-phosphate (phosphatidic acid) through a 1-acylglycerol-3-phosphate O-acyltransferase. This compound is then converted into a CPD-diacylglycerol through a CTP phosphatidate cytididyltransferase. CPD-diacylglycerol can be transformed either into an L-1-phosphatidylserine or an L-1-phosphatidylglycerol-phosphate through a phosphatidylserine synthase or a phosphatidylglycerophosphate synthase, respectively. The L-1-phosphatidylserine transforms into L-1-phosphatidylethanolamine through a phosphatidylserine decarboxylase. On the other hand, L-1-phosphatidylglycerol-phosphate gets transformed into an L-1-phosphatidyl-glycerol through a phosphatidylglycerophosphatase. These 2 products combine to produce a cardiolipin and an ethanolamine. The L-1 phosphatidyl-glycerol can also interact with cardiolipin synthase resulting in a glycerol and a cardiolipin.

Proteins:
1-acyl-sn-glycerol-3-phosphate acyltransferase (plsC, P26647); Glycerol-3-phosphate dehydrogenase [NAD(P)+] (gpsA, P0A6S7); Phosphatidylglycerophosphatase A (pgpA, P18200); CDP-diacylglycerol--serine O-phosphatidyltransferase (pssA, P23830); Acyl carrier protein (acpP, P0A6A8); Glycerol-3-phosphate acyltransferase (plsB, P0A7A7); CDP-diacylglycerol--glycerol-3-phosphate 3-phosphatidyltransferase (pgsA, P0ABF8); cardiolipin synthase c (clsC, P75919); Phosphatidate cytidylyltransferase (cdsA, P0ABG1); Phosphatidylserine decarboxylase proenzyme (psd, P0A8K1); Phosphatidylglycerophosphatase B (pgpB, P0A924)

Metabolites:
CDP-DG(19:1(9Z)/18:1(9Z)); CL(15:0cyclo/15:0cyclo/16:1(9Z)/18:1(9Z)); Carbon dioxide; Coenzyme A; Cytidine monophosphate; Cytidine triphosphate; DG(19:1(9Z)/18:1(9Z)/0:0); Dihydroxyacetone phosphate; Ethanolamine; Glycerol 3-phosphate; Hydrogen Ion; L-Serine; LPA(18:1(9Z)/0:0); NADP; NADPH; Octadecenoyl-CoA (N-C18:1CoA); PE(18:1(9Z)/15:0); PG(15:0/16:1); PG(16:1(9Z)/16:1(9Z)); PGP(16:1(9Z)/16:1(9Z)); PGP(18:1(9Z)/18:1(9Z)); PS(18:1(9Z)/16:0); PS(19:iso/18:1(9Z)); Phosphate; Pyrophosphate; Stearoyl-CoA; Water

Reactions and transport:
1. Dihydroxyacetone phosphate + Hydrogen Ion + NADPH => NADP + Glycerol 3-phosphate; catalysed by glycerol-3-phosphate dehydrogenase (aerobic) (gpsA); EC 1.1.1.94
2. Acyl carrier protein (acpP) + Glycerol 3-phosphate => Acyl carrier protein (acpP) + LPA(18:1(9Z)/0:0); catalysed by Glycerol-3-phosphate acyltransferase (plsB)
3. LPA(18:1(9Z)/0:0) + Stearoyl-CoA => Coenzyme A + DG(19:1(9Z)/18:1(9Z)/0:0); catalysed by 1-acyl-sn-glycerol-3-phosphate acyltransferase (plsC)
4. Cytidine triphosphate + Hydrogen Ion + DG(19:1(9Z)/18:1(9Z)/0:0) => CDP-DG(19:1(9Z)/18:1(9Z)) + Pyrophosphate; catalysed by Phosphatidate cytidylyltransferase (cdsA)
5. CDP-DG(19:1(9Z)/18:1(9Z)) + Glycerol 3-phosphate => Cytidine monophosphate + Hydrogen Ion + PGP(18:1(9Z)/18:1(9Z)); catalysed by CDP-diacylglycerol--glycerol-3-phosphate 3-phosphatidyltransferase (pgsA)
6. CDP-DG(19:1(9Z)/18:1(9Z)) + L-Serine => Cytidine monophosphate + Hydrogen Ion + PS(19:iso/18:1(9Z)); catalysed by CDP-diacylglycerol--serine O-phosphatidyltransferase (pssA)
7. Acyl carrier protein (acpP) + LPA(18:1(9Z)/0:0) => Acyl carrier protein (acpP) + DG(19:1(9Z)/18:1(9Z)/0:0); catalysed by 1-acyl-sn-glycerol-3-phosphate acyltransferase (plsC)
8. Octadecenoyl-CoA (N-C18:1CoA) + Glycerol 3-phosphate => Coenzyme A + LPA(18:1(9Z)/0:0); catalysed by Glycerol-3-phosphate acyltransferase (plsB)
9. Hydrogen Ion + PS(18:1(9Z)/16:0) => PE(18:1(9Z)/15:0) + Carbon dioxide; catalysed by Phosphatidylserine decarboxylase proenzyme (psd)
10. PG(15:0/16:1) + PE(18:1(9Z)/15:0) => Ethanolamine + CL(15:0cyclo/15:0cyclo/16:1(9Z)/18:1(9Z)); catalysed by cardiolipin synthase c (clsC)
11. PGP(16:1(9Z)/16:1(9Z)) + Water => PG(16:1(9Z)/16:1(9Z)) + Phosphate; catalysed by phosphatidylglycerophosphatase (pgpB, pgpA)

Linked pathways:
glycolysis and pyruvate dehydrogenase (SMP00807)

References:
PMID 26443744, PMID 8041620, PMID 9278503, PMID 16738553, PMID 10074094, PMID 6251087, PMID 6997313, PMID 1557036, PMID 2995358, PMID 2002065, PMID 9205837, PMID 3042771, PMID 7610040, PMID 3003065, PMID 8195097, PMID 9097040, PMID 2846511, PMID 8940025